One subsystem of Lactobacillus rhamnosus HN001 (Tjmoutinho/Lactobacillus), a genome-scale metabolic model of Lacticaseibacillus rhamnosus HN001: 5 reactions and 6 genes.
The model file names no subsystems; reactions are grouped by the subsystem or pathway that their identifiers have in BiGG, VMH, KEGG or MetaCyc, so a group may be only a fragment of its pathway.

- H2O + Cys-Gly <=> Glycine + L-Cysteine in the cytosol. L-cysteinylglycine dipeptidase (EC 3.4.11.1, 3.4.11.2, 3.4.11.23), encoded by 486408_._6_._peg_._1432 or (486408_._6_._peg_._310 or 486408_._6_._peg_._918).
- ATP + L-Glutamate + L-Cysteine => ADP + Phosphate + H+ + gamma-Glutamylcysteine in the cytosol. L-Glutamate:L-cysteine gamma-ligase (ADP-forming) (EC 6.3.2.2), encoded by 486408_._6_._peg_._691.
- L-Glutamate + Cys-Gly => H2O + GSH in the cytosol. glutathione gamma-glutamylaminopeptidase (EC 2.3.2.2, 3.4.19.13), no gene assigned.
- H2O2 + 2 GSH => 2 H2O + Oxidized glutathione in the cytosol. Glutathione:hydrogen-peroxide oxidoreductase (EC 1.11.1.9), encoded by 486408_._6_._peg_._2170 or 486408_._6_._peg_._2170.
- 2 GSH + H2S2O3 <=> H+ + Sulfite + Oxidized glutathione + H2S in the cytosol. Thiosulfate:thiol sulfurtransferase (EC 2.8.1.3), encoded by 486408_._6_._peg_._1285.

Genes: 486408_._6_._peg_._691, 486408_._6_._peg_._1432, 486408_._6_._peg_._310, 486408_._6_._peg_._918, 486408_._6_._peg_._2170, 486408_._6_._peg_._1285

Subsystem: Glutathione metabolism